A KEGG organism pathway
Organism: Neisseria sicca (Prokaryotes > Bacteria > Betaproteobacteria > Neisseria) (part 1 of 2)
Projected from a reference pathway through KEGG orthologs, so not all of it need apply to this organism.

[Reaction sequence 1]
1) Pyruvate <=> (S)-2-Acetolactate. (S)-2-Acetolactate + CO2 <=> 2 Pyruvate (R00226, EC 2.2.1.6). Catalysed by acetolactate synthase I/II/III large subunit: ilvB (J7445_08255); acetolactate synthase I/III small subunit: ilvN (J7445_08260).
2) (S)-2-Acetolactate <=> 3-Hydroxy-3-methyl-2-oxobutanoic acid (R05071, EC 1.1.1.86). Catalysed by ketol-acid reductoisomerase: ilvC (J7445_08270).
3) 3-Hydroxy-3-methyl-2-oxobutanoic acid <=> (R)-2,3-Dihydroxy-3-methylbutanoate. (R)-2,3-Dihydroxy-3-methylbutanoate + NADP+ <=> 3-Hydroxy-3-methyl-2-oxobutanoic acid + NADPH + H+ (R04440, EC 1.1.1.86). Catalysed by ketol-acid reductoisomerase: ilvC.
* Alternative to steps 2-3: (S)-2-Acetolactate => (R)-2,3-Dihydroxy-3-methylbutanoate. (R)-2,3-Dihydroxy-3-methylbutanoate + NADP+ <=> (S)-2-Acetolactate + NADPH + H+ (R04439, EC 1.1.1.86). Catalysed by ketol-acid reductoisomerase: ilvC.
4) (R)-2,3-Dihydroxy-3-methylbutanoate <=> 3-Methyl-2-oxobutanoic acid. (R)-2,3-Dihydroxy-3-methylbutanoate <=> 3-Methyl-2-oxobutanoic acid + H2O (R04441, EC 4.2.1.9). Catalysed by dihydroxy-acid dehydratase: ilvD (J7445_04280).
5) 3-Methyl-2-oxobutanoic acid <=> L-Valine. L-Valine + 2-Oxoglutarate <=> 3-Methyl-2-oxobutanoic acid + L-Glutamate (R01214, EC 2.6.1.42). Catalysed by branched-chain amino acid aminotransferase: ilvE (J7445_00535).
6) New starting compound: 2-Oxobutanoate <=> (S)-2-Aceto-2-hydroxybutanoate. Pyruvate + 2-Oxobutanoate <=> (S)-2-Aceto-2-hydroxybutanoate + CO2 (R08648, EC 2.2.1.6). Catalysed by acetolactate synthase I/II/III large subunit: ilvB; acetolactate synthase I/III small subunit: ilvN.
7) (S)-2-Aceto-2-hydroxybutanoate <=> (R)-3-Hydroxy-3-methyl-2-oxopentanoate (R05069, EC 1.1.1.86). Catalysed by ketol-acid reductoisomerase: ilvC.
8) (R)-3-Hydroxy-3-methyl-2-oxopentanoate <=> (R)-2,3-Dihydroxy-3-methylpentanoate. (R)-2,3-Dihydroxy-3-methylpentanoate + NADP+ <=> (R)-3-Hydroxy-3-methyl-2-oxopentanoate + NADPH + H+ (R05068, EC 1.1.1.86). Catalysed by ketol-acid reductoisomerase: ilvC.
9) (R)-2,3-Dihydroxy-3-methylpentanoate <=> (S)-3-Methyl-2-oxopentanoic acid. (R)-2,3-Dihydroxy-3-methylpentanoate <=> (S)-3-Methyl-2-oxopentanoic acid + H2O (R05070, EC 4.2.1.9). Catalysed by dihydroxy-acid dehydratase: ilvD.
10) (S)-3-Methyl-2-oxopentanoic acid <=> L-Isoleucine. L-Isoleucine + 2-Oxoglutarate <=> (S)-3-Methyl-2-oxopentanoic acid + L-Glutamate (R02199, EC 2.6.1.42). Catalysed by branched-chain amino acid aminotransferase: ilvE.

[Reaction sequence 2 (genes listed for only part of it)]
1) L-Glutamate <=> L-Glutamyl-tRNA(Glu). tRNA(Glu) + L-Glutamate + ATP <=> L-Glutamyl-tRNA(Glu) + Diphosphate + AMP (R05578, EC 6.1.1.17). Catalysed by glutamyl-tRNA synthetase: J7445_10225.
2) L-Glutamyl-tRNA(Glu) <=> (S)-4-Amino-5-oxopentanoate. L-Glutamyl-tRNA(Glu) + NADPH + H+ <=> (S)-4-Amino-5-oxopentanoate + tRNA(Glu) + NADP+ (R04109, EC 1.2.1.70). Catalysed by glutamyl-tRNA reductase: J7445_03170.
3) (S)-4-Amino-5-oxopentanoate <=> 5-Aminolevulinate. 5-Aminolevulinate <=> (S)-4-Amino-5-oxopentanoate (R02272, EC 5.4.3.8). Catalysed by glutamate-1-semialdehyde 2,1-aminomutase: hemL (J7445_08930).
4) 5-Aminolevulinate <=> Porphobilinogen. 2 5-Aminolevulinate <=> Porphobilinogen + 2 H2O (R00036, EC 4.2.1.24). Catalysed by porphobilinogen synthase: hemB (J7445_04330).
5) Porphobilinogen <=> Hydroxymethylbilane. 4 Porphobilinogen + H2O <=> Hydroxymethylbilane + 4 Ammonia (R00084, EC 2.5.1.61). Catalysed by hydroxymethylbilane synthase: hemC (J7445_07845).
6) Hydroxymethylbilane <=> Uroporphyrinogen III. Hydroxymethylbilane <=> Uroporphyrinogen III + H2O (R03165, EC 4.2.1.75). Catalysed by uroporphyrinogen-III synthase: J7445_02410.
7) Uroporphyrinogen III <=> Coproporphyrinogen III. Uroporphyrinogen III <=> Coproporphyrinogen III + 4 CO2 (R03197, EC 4.1.1.37). Catalysed by uroporphyrinogen decarboxylase: J7445_02425.
8) Coproporphyrinogen III <=> Protoporphyrinogen IX. Coproporphyrinogen III + Oxygen <=> Protoporphyrinogen IX + 2 CO2 + 2 H2O (R03220, EC 1.3.3.3). Catalysed by coproporphyrinogen III oxidase: hemF (J7445_02600). Alternatively: Coproporphyrinogen III + 2 S-Adenosyl-L-methionine <=> Protoporphyrinogen IX + 2 CO2 + 2 L-Methionine + 2 5'-Deoxyadenosine (R06895, EC 1.3.98.3). Catalysed by oxygen-independent coproporphyrinogen III oxidase: hemN (J7445_06975).
9) Protoporphyrinogen IX => Protoporphyrin. Reaction R03222 or R09489 or R12605. No gene is listed for this step.
10) Protoporphyrin <=> Heme. Protoporphyrin + Fe2+ <=> Heme + 2 H+ (R00310, EC 4.98.1.1). Catalysed by protoporphyrin/coproporphyrin ferrochelatase: J7445_01285.

[Reaction sequence 3 (genes listed for only part of it)]
1) 5-Phospho-alpha-D-ribose 1-diphosphate <=> 1-(5-Phospho-D-ribosyl)-ATP. 1-(5-Phospho-D-ribosyl)-ATP + Diphosphate <=> ATP + 5-Phospho-alpha-D-ribose 1-diphosphate (R01071, EC 2.4.2.17). Catalysed by ATP phosphoribosyltransferase: J7445_01655.
2) 1-(5-Phospho-D-ribosyl)-ATP <=> Phosphoribosyl-AMP. 1-(5-Phospho-D-ribosyl)-ATP + H2O <=> Phosphoribosyl-AMP + Diphosphate (R04035, EC 3.6.1.31). Catalysed by phosphoribosyl-ATP pyrophosphohydrolase: J7445_07055.
3) Phosphoribosyl-AMP <=> 5-(5-Phospho-D-ribosylaminoformimino)-1-(5-phosphoribosyl)-imidazole-4-carboxamide. Phosphoribosyl-AMP + H2O <=> 5-(5-Phospho-D-ribosylaminoformimino)-1-(5-phosphoribosyl)-imidazole-4-carboxamide (R04037, EC 3.5.4.19). Catalysed by phosphoribosyl-AMP cyclohydrolase: hisI (J7445_07060).
4) 5-(5-Phospho-D-ribosylaminoformimino)-1-(5-phosphoribosyl)-imidazole-4-carboxamide <=> N-(5'-Phospho-D-1'-ribulosylformimino)-5-amino-1-(5''-phospho-D-ribosyl)-4-imidazolecarboxamide (R04640, EC 5.3.1.16). Catalysed by phosphoribosylformimino-5-aminoimidazole carboxamide ribotide isomerase: hisA (J7445_07075).
5) N-(5'-Phospho-D-1'-ribulosylformimino)-5-amino-1-(5''-phospho-D-ribosyl)-4-imidazolecarboxamide <=> D-erythro-1-(Imidazol-4-yl)glycerol 3-phosphate. N-(5'-Phospho-D-1'-ribulosylformimino)-5-amino-1-(5''-phospho-D-ribosyl)-4-imidazolecarboxamide + L-Glutamine <=> D-erythro-1-(Imidazol-4-yl)glycerol 3-phosphate + 1-(5'-Phosphoribosyl)-5-amino-4-imidazolecarboxamide + L-Glutamate (R04558, EC 4.3.2.10). Catalysed by imidazole glycerol-phosphate synthase subunit HisF: hisF (J7445_07065); imidazole glycerol-phosphate synthase subunit HisH: hisH (J7445_07080).
6) D-erythro-1-(Imidazol-4-yl)glycerol 3-phosphate <=> 3-(Imidazol-4-yl)-2-oxopropyl phosphate. D-erythro-1-(Imidazol-4-yl)glycerol 3-phosphate <=> 3-(Imidazol-4-yl)-2-oxopropyl phosphate + H2O (R03457, EC 4.2.1.19). Catalysed by imidazoleglycerol-phosphate dehydratase: hisB (J7445_08175).
7) 3-(Imidazol-4-yl)-2-oxopropyl phosphate <=> L-Histidinol phosphate. L-Histidinol phosphate + 2-Oxoglutarate <=> 3-(Imidazol-4-yl)-2-oxopropyl phosphate + L-Glutamate (R03243, EC 2.6.1.9). Catalysed by histidinol-phosphate aminotransferase: J7445_08180.
8) L-Histidinol phosphate <=> L-Histidinol. Reaction R03013. No gene is listed for this step.
9) L-Histidinol <=> L-Histidinal. L-Histidinol + NAD+ <=> L-Histidinal + NADH + H+ (R03012, EC 1.1.1.23). Catalysed by histidinol dehydrogenase: hisD (J7445_01665).
10) L-Histidinal <=> L-Histidine. L-Histidinal + H2O + NAD+ <=> L-Histidine + NADH + H+ (R01163, EC 1.1.1.23). Catalysed by histidinol dehydrogenase: hisD.

[Reaction sequence 4]
1) L-Glutamyl-tRNA(Glu) <=> (S)-4-Amino-5-oxopentanoate. Reaction R04109 (J7445_03170), as in step 2 of reaction sequence 2.
2) (S)-4-Amino-5-oxopentanoate <=> 5-Aminolevulinate. Reaction R02272 (hemL), as in step 3 of reaction sequence 2.
3) 5-Aminolevulinate <=> Porphobilinogen. Reaction R00036 (hemB), as in step 4 of reaction sequence 2.
4) Porphobilinogen <=> Hydroxymethylbilane. Reaction R00084 (hemC), as in step 5 of reaction sequence 2.
5) Hydroxymethylbilane <=> Uroporphyrinogen III. Reaction R03165 (J7445_02410), as in step 6 of reaction sequence 2.
6) Uroporphyrinogen III <=> Precorrin 2. 2 S-Adenosyl-L-methionine + Uroporphyrinogen III <=> 2 S-Adenosyl-L-homocysteine + Precorrin 2 (R03194, EC 2.1.1.107). Catalysed by uroporphyrin-III C-methyltransferase / precorrin-2 dehydrogenase / sirohydrochlorin ferrochelatase: cobA (J7445_05135); uroporphyrin-III C-methyltransferase: J7445_02415.
7) Precorrin 2 <=> Sirohydrochlorin. Precorrin 2 + NAD+ <=> Sirohydrochlorin + NADH + H+ (R03947, EC 1.3.1.76). Catalysed by uroporphyrin-III C-methyltransferase / precorrin-2 dehydrogenase / sirohydrochlorin ferrochelatase: cobA.
8) Sirohydrochlorin <=> Siroheme. Siroheme + 2 H+ <=> Fe2+ + Sirohydrochlorin (R02864, EC 4.99.1.4). Catalysed by uroporphyrin-III C-methyltransferase / precorrin-2 dehydrogenase / sirohydrochlorin ferrochelatase: cobA.

[Reaction sequence 5]
1) Phosphoenolpyruvate + D-Erythrose 4-phosphate <=> 2-Dehydro-3-deoxy-D-arabino-heptonate 7-phosphate. Phosphoenolpyruvate + D-Erythrose 4-phosphate + H2O <=> 2-Dehydro-3-deoxy-D-arabino-heptonate 7-phosphate + Orthophosphate (R01826, EC 2.5.1.54). Catalysed by 3-deoxy-7-phosphoheptulonate synthase: aroG (J7445_00175); 3-deoxy-7-phosphoheptulonate synthase: J7445_01575.
2) 2-Dehydro-3-deoxy-D-arabino-heptonate 7-phosphate <=> 3-Dehydroquinate. 2-Dehydro-3-deoxy-D-arabino-heptonate 7-phosphate <=> 3-Dehydroquinate + Orthophosphate (R03083, EC 4.2.3.4). Catalysed by 3-dehydroquinate synthase: aroB (J7445_11795).
3) 3-Dehydroquinate <=> 3-Dehydroshikimate. 3-Dehydroquinate <=> 3-Dehydroshikimate + H2O (R03084, EC 4.2.1.10). Catalysed by 3-dehydroquinate dehydratase I: J7445_05560.
4) 3-Dehydroshikimate <=> Shikimate. Shikimate + NADP+ <=> 3-Dehydroshikimate + NADPH + H+ (R02413, EC 1.1.1.25). Catalysed by shikimate dehydrogenase: aroE (J7445_01015).
5) Shikimate <=> Shikimate 3-phosphate. ATP + Shikimate <=> ADP + Shikimate 3-phosphate (R02412, EC 2.7.1.71). Catalysed by shikimate kinase: J7445_11655.
6) Shikimate 3-phosphate <=> 5-O-(1-Carboxyvinyl)-3-phosphoshikimate. Phosphoenolpyruvate + Shikimate 3-phosphate <=> Orthophosphate + 5-O-(1-Carboxyvinyl)-3-phosphoshikimate (R03460, EC 2.5.1.19). Catalysed by 3-phosphoshikimate 1-carboxyvinyltransferase: aroA (J7445_04595).
7) 5-O-(1-Carboxyvinyl)-3-phosphoshikimate <=> Chorismate. 5-O-(1-Carboxyvinyl)-3-phosphoshikimate <=> Chorismate + Orthophosphate (R01714, EC 4.2.3.5). Catalysed by chorismate synthase: aroC (J7445_06765).

[Reaction sequence 6]
1) Chorismate <=> Anthranilate. Chorismate + Ammonia <=> Anthranilate + Pyruvate + H2O (R00985, EC 4.1.3.27). Catalysed by anthranilate synthase component I: J7445_04590; anthranilate synthase component II: J7445_03265. Alternatively: Chorismate + L-Glutamine <=> Anthranilate + Pyruvate + L-Glutamate (R00986, EC 4.1.3.27). Catalysed by anthranilate synthase component I: J7445_04590; anthranilate synthase component II: J7445_03265.
2) Anthranilate <=> N-(5-Phospho-D-ribosyl)anthranilate. N-(5-Phospho-D-ribosyl)anthranilate + Diphosphate <=> Anthranilate + 5-Phospho-alpha-D-ribose 1-diphosphate (R01073, EC 2.4.2.18). Catalysed by anthranilate phosphoribosyltransferase: trpD (J7445_03270).
3) N-(5-Phospho-D-ribosyl)anthranilate <=> 1-(2-Carboxyphenylamino)-1-deoxy-D-ribulose 5-phosphate (R03509, EC 5.3.1.24). Catalysed by phosphoribosylanthranilate isomerase: J7445_00925.
4) 1-(2-Carboxyphenylamino)-1-deoxy-D-ribulose 5-phosphate <=> Indoleglycerol phosphate. 1-(2-Carboxyphenylamino)-1-deoxy-D-ribulose 5-phosphate <=> Indoleglycerol phosphate + CO2 + H2O (R03508, EC 4.1.1.48). Catalysed by indole-3-glycerol phosphate synthase: trpC (J7445_09660).
5) Indoleglycerol phosphate <=> L-Tryptophan. L-Serine + Indoleglycerol phosphate <=> L-Tryptophan + D-Glyceraldehyde 3-phosphate + H2O (R02722, EC 4.2.1.20). Catalysed by tryptophan synthase alpha chain: trpA (J7445_06715); tryptophan synthase beta chain: trpB (J7445_07465).

[Reaction sequence 7]
1) L-Aspartate <=> 4-Phospho-L-aspartate. ATP + L-Aspartate <=> ADP + 4-Phospho-L-aspartate (R00480, EC 2.7.2.4). Catalysed by aspartate kinase: J7445_06225.
2) 4-Phospho-L-aspartate <=> L-Aspartate 4-semialdehyde. L-Aspartate 4-semialdehyde + Orthophosphate + NADP+ <=> 4-Phospho-L-aspartate + NADPH + H+ (R02291, EC 1.2.1.11). Catalysed by aspartate-semialdehyde dehydrogenase: asd (J7445_12035).
3) L-Aspartate 4-semialdehyde <=> L-Homoserine. L-Homoserine + NAD+ <=> L-Aspartate 4-semialdehyde + NADH + H+ (R01773, EC 1.1.1.3). Catalysed by homoserine dehydrogenase: J7445_02580. Alternatively: L-Homoserine + NADP+ <=> L-Aspartate 4-semialdehyde + NADPH + H+ (R01775, EC 1.1.1.3). Catalysed by homoserine dehydrogenase: J7445_02580.
4) L-Homoserine <=> O-Phospho-L-homoserine. ATP + L-Homoserine <=> ADP + O-Phospho-L-homoserine (R01771, EC 2.7.1.39). Catalysed by homoserine kinase type II: thrB (J7445_01450).
5) O-Phospho-L-homoserine <=> L-Threonine. O-Phospho-L-homoserine + H2O <=> L-Threonine + Orthophosphate (R01466, EC 4.2.3.1). Catalysed by threonine synthase: J7445_02640.

[Reaction sequence 8]
1) 3-Methyl-2-oxobutanoic acid + Acetyl-CoA <=> alpha-Isopropylmalate. alpha-Isopropylmalate + CoA <=> Acetyl-CoA + 3-Methyl-2-oxobutanoic acid + H2O (R01213, EC 2.3.3.13). Catalysed by 2-isopropylmalate synthase: J7445_04430.
2) alpha-Isopropylmalate <=> (2R,3S)-3-Isopropylmalate. alpha-Isopropylmalate <=> 2-Isopropylmaleate + H2O (R03968, EC 4.2.1.33). Catalysed by 3-isopropylmalate/(R)-2-methylmalate dehydratase large subunit: leuC (J7445_02875); 3-isopropylmalate/(R)-2-methylmalate dehydratase small subunit: leuD (J7445_02855). Then: (2R,3S)-3-Isopropylmalate <=> 2-Isopropylmaleate + H2O (R04001, EC 4.2.1.33). Catalysed by 3-isopropylmalate/(R)-2-methylmalate dehydratase large subunit: leuC; 3-isopropylmalate/(R)-2-methylmalate dehydratase small subunit: leuD.
3) (2R,3S)-3-Isopropylmalate => 4-Methyl-2-oxopentanoate. (2R,3S)-3-Isopropylmalate + NAD+ <=> (2S)-2-Isopropyl-3-oxosuccinate + NADH + H+ (R04426, EC 1.1.1.85). Catalysed by 3-isopropylmalate dehydrogenase: leuB (J7445_02835). Then: 4-Methyl-2-oxopentanoate + CO2 <=> (2S)-2-Isopropyl-3-oxosuccinate (R01652). Non-enzymatic.

[Reaction sequence 9]
1) D-Glucose 1-phosphate <=> dTDP-glucose. dTTP + D-Glucose 1-phosphate <=> Diphosphate + dTDP-glucose (R02328, EC 2.7.7.24). Catalysed by glucose-1-phosphate thymidylyltransferase: rfbA (J7445_11860).
2) dTDP-glucose <=> dTDP-4-oxo-6-deoxy-D-glucose. dTDP-glucose <=> dTDP-4-oxo-6-deoxy-D-glucose + H2O (R06513, EC 4.2.1.46). Catalysed by dTDP-glucose 4,6-dehydratase: rffG (J7445_11870).
3) dTDP-4-oxo-6-deoxy-D-glucose <=> dTDP-4-dehydro-beta-L-rhamnose (R06514, EC 5.1.3.13). Catalysed by dTDP-4-dehydrorhamnose 3,5-epimerase: rfbC (J7445_01510).
4) dTDP-4-dehydro-beta-L-rhamnose <=> dTDP-L-rhamnose. dTDP-L-rhamnose + NADP+ <=> dTDP-4-dehydro-beta-L-rhamnose + NADPH + H+ (R02777, EC 1.1.1.133). Catalysed by dTDP-4-dehydrorhamnose reductase: rfbD (J7445_02525).

[Reaction sequence 10]
1) Chorismate <=> Prephenate (R01715, EC 5.4.99.5). Catalysed by chorismate mutase / prephenate dehydratase: pheA (J7445_07175).
2) Prephenate <=> Phenylpyruvate. Prephenate <=> Phenylpyruvate + H2O + CO2 (R01373, EC 4.2.1.51). Catalysed by chorismate mutase / prephenate dehydratase: pheA.
3) Phenylpyruvate <=> L-Phenylalanine. L-Phenylalanine + 2-Oxoglutarate <=> Phenylpyruvate + L-Glutamate (R00694, EC 2.6.1.1, 2.6.1.57, 2.6.1.9). Catalysed by aspartate aminotransferase: J7445_08770; histidinol-phosphate aminotransferase: J7445_08180; aromatic-amino-acid transaminase: J7445_08025.

[Reaction sequence 11]
1) L-Serine <=> O-Acetyl-L-serine. L-Serine + Acetyl-CoA <=> O-Acetyl-L-serine + CoA (R00586, EC 2.3.1.30). Catalysed by serine O-acetyltransferase: cysE (J7445_08320).
2) O-Acetyl-L-serine + Hydrogen sulfide <=> L-Cysteine. O-Acetyl-L-serine + Hydrogen sulfide <=> L-Cysteine + Acetate (R00897, EC 2.5.1.47). Catalysed by cysteine synthase: cysK (J7445_01940).

[Reaction sequence 12 (genes listed for only part of it)]
1) GTP <=> 2,5-Diamino-6-(5-phospho-D-ribosylamino)pyrimidin-4(3H)-one. GTP + 4 H2O <=> Formate + 2,5-Diamino-6-(5-phospho-D-ribosylamino)pyrimidin-4(3H)-one + 2 Orthophosphate (R00425, EC 3.5.4.25). Catalysed by GTP cyclohydrolase II: ribA (J7445_06295); 3,4-dihydroxy 2-butanone 4-phosphate synthase / GTP cyclohydrolase II: ribB (J7445_02670).
2) 2,5-Diamino-6-(5-phospho-D-ribosylamino)pyrimidin-4(3H)-one <=> 5-Amino-6-(5'-phosphoribosylamino)uracil. 2,5-Diamino-6-(5-phospho-D-ribosylamino)pyrimidin-4(3H)-one + H2O <=> 5-Amino-6-(5'-phosphoribosylamino)uracil + Ammonia (R03459, EC 3.5.4.26). Catalysed by diaminohydroxyphosphoribosylaminopyrimidine deaminase / 5-amino-6-(5-phosphoribosylamino)uracil reductase: ribD (J7445_00500).
3) 5-Amino-6-(5'-phosphoribosylamino)uracil <=> 5-Amino-6-(5'-phospho-D-ribitylamino)uracil. 5-Amino-6-(5'-phospho-D-ribitylamino)uracil + NADP+ <=> 5-Amino-6-(5'-phosphoribosylamino)uracil + NADPH + H+ (R03458, EC 1.1.1.193). Catalysed by diaminohydroxyphosphoribosylaminopyrimidine deaminase / 5-amino-6-(5-phosphoribosylamino)uracil reductase: ribD.
4) 5-Amino-6-(5'-phospho-D-ribitylamino)uracil <=> 5-Amino-6-(1-D-ribitylamino)uracil. Reaction R07280. No gene is listed for this step.
5) New starting compound: D-Ribulose 5-phosphate <=> L-3,4-Dihydroxybutan-2-one 4-phosphate. D-Ribulose 5-phosphate <=> L-3,4-Dihydroxybutan-2-one 4-phosphate + Formate (R07281, EC 4.1.99.12). Catalysed by 3,4-dihydroxy 2-butanone 4-phosphate synthase / GTP cyclohydrolase II: ribB.
6) 5-Amino-6-(1-D-ribitylamino)uracil + L-3,4-Dihydroxybutan-2-one 4-phosphate <=> 6,7-Dimethyl-8-(D-ribityl)lumazine. 5-Amino-6-(1-D-ribitylamino)uracil + L-3,4-Dihydroxybutan-2-one 4-phosphate <=> 6,7-Dimethyl-8-(D-ribityl)lumazine + 2 H2O + Orthophosphate (R04457, EC 2.5.1.78). Catalysed by 6,7-dimethyl-8-ribityllumazine synthase: J7445_01430.
7) 6,7-Dimethyl-8-(D-ribityl)lumazine <=> Riboflavin. 2 6,7-Dimethyl-8-(D-ribityl)lumazine <=> Riboflavin + 5-Amino-6-(1-D-ribitylamino)uracil (R00066, EC 2.5.1.9). Catalysed by riboflavin synthase: J7445_04545.
8) Riboflavin <=> FMN. ATP + Riboflavin <=> ADP + FMN (R00549, EC 2.7.1.26). Catalysed by riboflavin kinase / FMN adenylyltransferase: ribF (J7445_00230).
9) FMN <=> FAD. ATP + FMN <=> Diphosphate + FAD (R00161, EC 2.7.7.2). Catalysed by riboflavin kinase / FMN adenylyltransferase: ribF.

[Reaction sequence 13 (genes listed for only part of it)]
1) D-Glyceraldehyde 3-phosphate + Pyruvate <=> 1-Deoxy-D-xylulose 5-phosphate. Pyruvate + D-Glyceraldehyde 3-phosphate <=> 1-Deoxy-D-xylulose 5-phosphate + CO2 (R05636, EC 2.2.1.7). Catalysed by 1-deoxy-D-xylulose-5-phosphate synthase: dxs (J7445_00575).
2) 1-Deoxy-D-xylulose 5-phosphate <=> 2-C-Methyl-D-erythritol 4-phosphate. 2-C-Methyl-D-erythritol 4-phosphate + NADP+ <=> 1-Deoxy-D-xylulose 5-phosphate + NADPH + H+ (R05688, EC 1.1.1.267). Catalysed by 1-deoxy-D-xylulose-5-phosphate reductoisomerase: J7445_09785.
3) 2-C-Methyl-D-erythritol 4-phosphate <=> 4-(Cytidine 5'-diphospho)-2-C-methyl-D-erythritol. 2-C-Methyl-D-erythritol 4-phosphate + CTP <=> 4-(Cytidine 5'-diphospho)-2-C-methyl-D-erythritol + Diphosphate (R05633, EC 2.7.7.60). Catalysed by 2-C-methyl-D-erythritol 4-phosphate cytidylyltransferase: J7445_04710.
4) 4-(Cytidine 5'-diphospho)-2-C-methyl-D-erythritol <=> 2-Phospho-4-(cytidine 5'-diphospho)-2-C-methyl-D-erythritol. 4-(Cytidine 5'-diphospho)-2-C-methyl-D-erythritol + ATP <=> 2-Phospho-4-(cytidine 5'-diphospho)-2-C-methyl-D-erythritol + ADP (R05634, EC 2.7.1.148). Catalysed by 4-diphosphocytidyl-2-C-methyl-D-erythritol kinase: ispE (J7445_02180).
5) 2-Phospho-4-(cytidine 5'-diphospho)-2-C-methyl-D-erythritol <=> 2-C-Methyl-D-erythritol 2,4-cyclodiphosphate. 2-Phospho-4-(cytidine 5'-diphospho)-2-C-methyl-D-erythritol <=> 2-C-Methyl-D-erythritol 2,4-cyclodiphosphate + CMP (R05637, EC 4.6.1.12). Catalysed by 2-C-methyl-D-erythritol 2,4-cyclodiphosphate synthase: J7445_04275.
6) 2-C-Methyl-D-erythritol 2,4-cyclodiphosphate <=> 1-Hydroxy-2-methyl-2-butenyl 4-diphosphate. 2-C-Methyl-D-erythritol 2,4-cyclodiphosphate + 2 Reduced ferredoxin <=> 1-Hydroxy-2-methyl-2-butenyl 4-diphosphate + H2O + 2 Oxidized ferredoxin (R08689, EC 1.17.7.1). Catalysed by (E)-4-hydroxy-3-methylbut-2-enyl-diphosphate synthase: ispG (J7445_06145). Alternatively: 1-Hydroxy-2-methyl-2-butenyl 4-diphosphate + H2O + Oxidized flavodoxin <=> 2-C-Methyl-D-erythritol 2,4-cyclodiphosphate + Reduced flavodoxin (R10859, EC 1.17.7.3). Catalysed by (E)-4-hydroxy-3-methylbut-2-enyl-diphosphate synthase: ispG.
7) 1-Hydroxy-2-methyl-2-butenyl 4-diphosphate <=> Isopentenyl diphosphate. 1-Hydroxy-2-methyl-2-butenyl 4-diphosphate + 2 Reduced ferredoxin + 2 H+ <=> Isopentenyl diphosphate + 2 Oxidized ferredoxin + H2O (R05884, EC 1.17.7.4). Catalysed by 4-hydroxy-3-methylbut-2-en-1-yl diphosphate reductase: ispH (J7445_00240).
8) Isopentenyl diphosphate <=> Dimethylallyl diphosphate. Reaction R01123. No gene is listed for this step.

[Reaction sequence 14]
1) Chorismate <=> 4-Hydroxybenzoate. 4-Hydroxybenzoate + Pyruvate <=> Chorismate (R01302, EC 4.1.3.40). Catalysed by chorismate lyase: J7445_00905.
2) 4-Hydroxybenzoate + all-trans-Polyprenyl diphosphate <=> 4-Hydroxy-3-polyprenylbenzoate. all-trans-Polyprenyl diphosphate + 4-Hydroxybenzoate <=> 4-Hydroxy-3-polyprenylbenzoate + Diphosphate (R05000, EC 2.5.1.39). Catalysed by 4-hydroxybenzoate polyprenyltransferase: ubiA (J7445_02210).
3) 4-Hydroxy-3-polyprenylbenzoate <=> 2-Polyprenylphenol. 2-Polyprenylphenol + CO2 <=> 4-Hydroxy-3-polyprenylbenzoate (R04985, EC 4.1.1.98). Catalysed by 4-hydroxy-3-polyprenylbenzoate decarboxylase: ubiD (J7445_01130); flavin prenyltransferase: J7445_07610.
4) 2-Polyprenylphenol <=> 2-Polyprenyl-6-hydroxyphenol. 2-Polyprenylphenol + Prephenate + Acceptor <=> 2-Polyprenyl-6-hydroxyphenol + Phenylpyruvate + CO2 + Reduced acceptor (R13439, EC 1.97.1.15). Catalysed by 2-(all-trans-polyprenyl)phenol 6-hydroxylase (prephenate) UbiU: J7445_02940; 2-(all-trans-polyprenyl)phenol 6-hydroxylase (prephenate) UbiV: J7445_02935.
5) 2-Polyprenyl-6-hydroxyphenol <=> 2-Polyprenyl-6-methoxyphenol. 2-Polyprenyl-6-hydroxyphenol + S-Adenosyl-L-methionine <=> 2-Polyprenyl-6-methoxyphenol + S-Adenosyl-L-homocysteine (R08769, EC 2.1.1.222). Catalysed by 2-polyprenyl-6-hydroxyphenyl methylase / 3-demethylubiquinone-9 3-methyltransferase: ubiG (J7445_11045).
6) 2-Polyprenyl-6-methoxyphenol <=> 2-Methoxy-6-all-trans-polyprenyl-1,4-benzoquinol. 2-Polyprenyl-6-methoxyphenol + Prephenate + Acceptor <=> 2-Methoxy-6-all-trans-polyprenyl-1,4-benzoquinol + Phenylpyruvate + CO2 + Reduced acceptor (R13440, EC 1.97.1.15). Catalysed by 2-(all-trans-polyprenyl)phenol 6-hydroxylase (prephenate) UbiU: J7445_02940; 2-(all-trans-polyprenyl)phenol 6-hydroxylase (prephenate) UbiV: J7445_02935.
7) 2-Methoxy-6-all-trans-polyprenyl-1,4-benzoquinol <=> 5-Methoxy-2-methyl-3-(all-trans-polyprenyl)benzene-1,4-diol. S-Adenosyl-L-methionine + 2-Methoxy-6-all-trans-polyprenyl-1,4-benzoquinol <=> S-Adenosyl-L-homocysteine + 5-Methoxy-2-methyl-3-(all-trans-polyprenyl)benzene-1,4-diol (R09737, EC 2.1.1.201). Catalysed by demethylmenaquinone methyltransferase / 2-methoxy-6-polyprenyl-1,4-benzoquinol methylase: ubiE (J7445_03565).
8) 5-Methoxy-2-methyl-3-(all-trans-polyprenyl)benzene-1,4-diol <=> 3-Demethylubiquinol. 5-Methoxy-2-methyl-3-(all-trans-polyprenyl)benzene-1,4-diol + Prephenate + Acceptor <=> 3-Demethylubiquinol + Phenylpyruvate + CO2 + Reduced acceptor (R13441, EC 1.97.1.15). Catalysed by 2-(all-trans-polyprenyl)phenol 6-hydroxylase (prephenate) UbiU: J7445_02940; 2-(all-trans-polyprenyl)phenol 6-hydroxylase (prephenate) UbiV: J7445_02935.
9) 3-Demethylubiquinol <=> Ubiquinol. S-Adenosyl-L-methionine + 3-Demethylubiquinol <=> S-Adenosyl-L-homocysteine + Ubiquinol (R12657, EC 2.1.1.64). Catalysed by 2-polyprenyl-6-hydroxyphenyl methylase / 3-demethylubiquinone-9 3-methyltransferase: ubiG.

[Reaction sequence 15 (genes listed for only part of it)]
1) L-Aspartate <=> 4-Phospho-L-aspartate. Reaction R00480 (J7445_06225), as in step 1 of reaction sequence 7.
2) 4-Phospho-L-aspartate <=> L-Aspartate 4-semialdehyde. Reaction R02291 (asd), as in step 2 of reaction sequence 7.
3) L-Aspartate 4-semialdehyde <=> (2S,4S)-4-Hydroxy-2,3,4,5-tetrahydrodipicolinate. L-Aspartate 4-semialdehyde + Pyruvate <=> (2S,4S)-4-Hydroxy-2,3,4,5-tetrahydrodipicolinate + H2O (R10147, EC 4.3.3.7). Catalysed by 4-hydroxy-tetrahydrodipicolinate synthase: J7445_06560.
4) (2S,4S)-4-Hydroxy-2,3,4,5-tetrahydrodipicolinate <=> 2,3,4,5-Tetrahydrodipicolinate. 2,3,4,5-Tetrahydrodipicolinate + NAD+ + H2O <=> (2S,4S)-4-Hydroxy-2,3,4,5-tetrahydrodipicolinate + NADH + H+ (R04198, EC 1.17.1.8). Catalysed by 4-hydroxy-tetrahydrodipicolinate reductase: dapB (J7445_09615). Alternatively: 2,3,4,5-Tetrahydrodipicolinate + NADP+ + H2O <=> (2S,4S)-4-Hydroxy-2,3,4,5-tetrahydrodipicolinate + NADPH + H+ (R04199, EC 1.17.1.8). Catalysed by 4-hydroxy-tetrahydrodipicolinate reductase: dapB.
5) 2,3,4,5-Tetrahydrodipicolinate <=> LL-2,6-Diaminoheptanedioate. Reaction R07613. No gene is listed for this step.
6) LL-2,6-Diaminoheptanedioate <=> meso-2,6-Diaminoheptanedioate (R02735, EC 5.1.1.7). Catalysed by diaminopimelate epimerase: dapF (J7445_01930).
7) meso-2,6-Diaminoheptanedioate <=> L-Lysine. meso-2,6-Diaminoheptanedioate <=> L-Lysine + CO2 (R00451, EC 4.1.1.20). Catalysed by diaminopimelate decarboxylase: lysA (J7445_01515).

[Reaction sequence 16 (genes listed for only part of it)]
1) Ammonia <=> L-Glutamine. ATP + L-Glutamate + Ammonia <=> ADP + Orthophosphate + L-Glutamine (R00253, EC 6.3.1.2). Catalysed by glutamine synthetase: glnA (J7445_01010).
2) L-Glutamine <=> Carbamoyl phosphate. 2 ATP + L-Glutamine + HCO3- + H2O <=> 2 ADP + Orthophosphate + L-Glutamate + Carbamoyl phosphate (R00575, EC 6.3.5.5). Catalysed by carbamoyl-phosphate synthase large subunit: carB (J7445_07785), J7445_11535; carbamoyl-phosphate synthase small subunit: carA (J7445_07745).
3) Carbamoyl phosphate <=> L-Citrulline. Carbamoyl phosphate + L-Ornithine <=> Orthophosphate + L-Citrulline (R01398, EC 2.1.3.3). Catalysed by ornithine carbamoyltransferase: J7445_02260.
4) L-Citrulline <=> N-(L-Arginino)succinate. ATP + L-Citrulline + L-Aspartate <=> AMP + Diphosphate + N-(L-Arginino)succinate (R01954, EC 6.3.4.5). Catalysed by argininosuccinate synthase: argG (J7445_11290).
5) N-(L-Arginino)succinate <=> L-Arginine. N-(L-Arginino)succinate <=> Fumarate + L-Arginine (R01086, EC 4.3.2.1). Catalysed by argininosuccinate lyase: argH (J7445_06190).
6) L-Arginine <=> CO2 + Ammonia. Reaction R13308. No gene is listed for this step.

[Reaction sequence 17 (genes listed for only part of it)]
1) Acetyl-CoA + Oxaloacetate <=> Citrate. Citrate + CoA <=> Acetyl-CoA + H2O + Oxaloacetate (R00351, EC 2.3.3.1, 2.3.3.5). Catalysed by citrate synthase: gltA (J7445_01985); 2-methylcitrate synthase: prpC (J7445_08620).
2) Citrate <=> cis-Aconitate. Citrate <=> cis-Aconitate + H2O (R01325, EC 4.2.1.3). Catalysed by aconitate hydratase 2 / 2-methylisocitrate dehydratase: acnB (J7445_01580).
3) cis-Aconitate <=> Isocitrate. Isocitrate <=> cis-Aconitate + H2O (R01900, EC 4.2.1.3). Catalysed by aconitate hydratase 2 / 2-methylisocitrate dehydratase: acnB.
4) Isocitrate <=> Glyoxylate. Reaction R00479. No gene is listed for this step.
5) Acetyl-CoA + Glyoxylate => (S)-Malate. Reaction R00472 or R00473 then R10612. No gene is listed for this step.
6) (S)-Malate <=> Oxaloacetate. (S)-Malate + NAD+ <=> Oxaloacetate + NADH + H+ (R00342, EC 1.1.1.37). Catalysed by malate dehydrogenase: J7445_05415.

[Reaction sequence 18 (genes listed for only part of it)]
1) L-Valine <=> 3-Methyl-2-oxobutanoic acid. Reaction R01214 (ilvE), as in step 5 of reaction sequence 1.
2) 3-Methyl-2-oxobutanoic acid <=> 2-Dehydropantoate. 5,10-Methylenetetrahydrofolate + 3-Methyl-2-oxobutanoic acid + H2O <=> Tetrahydrofolate + 2-Dehydropantoate (R01226, EC 2.1.2.11). Catalysed by 3-methyl-2-oxobutanoate hydroxymethyltransferase: panB (J7445_03190).
3) 2-Dehydropantoate <=> (R)-Pantoate. Reaction R02472. No gene is listed for this step.
4) New starting compound: L-Aspartate <=> beta-Alanine. L-Aspartate <=> beta-Alanine + CO2 (R00489, EC 4.1.1.11). Catalysed by aspartate 1-decarboxylase: panD (J7445_00480).
5) (R)-Pantoate + beta-Alanine <=> Pantothenate. ATP + (R)-Pantoate + beta-Alanine <=> AMP + Diphosphate + Pantothenate (R02473, EC 6.3.2.1). Catalysed by pantoate--beta-alanine ligase: J7445_03195.

[Reaction sequence 19 (genes listed for only part of it)]
1) Dimethylallyl diphosphate + Isopentenyl diphosphate <=> Geranyl diphosphate. Dimethylallyl diphosphate + Isopentenyl diphosphate <=> Diphosphate + Geranyl diphosphate (R01658, EC 2.5.1.1). Catalysed by farnesyl diphosphate synthase: J7445_10505.
2) Geranyl diphosphate + Isopentenyl diphosphate <=> trans,trans-Farnesyl diphosphate. Geranyl diphosphate + Isopentenyl diphosphate <=> Diphosphate + trans,trans-Farnesyl diphosphate (R02003, EC 2.5.1.10). Catalysed by farnesyl diphosphate synthase: J7445_10505.
3) trans,trans-Farnesyl diphosphate + Isopentenyl diphosphate <=> Geranylgeranyl diphosphate. Reaction R02061. No gene is listed for this step.

[Further reactions]
* Geranylgeranyl diphosphate <=> Prephytoene diphosphate. 2 Geranylgeranyl diphosphate <=> Diphosphate + Prephytoene diphosphate (R02065, EC 2.5.1.32). Catalysed by 15-cis-phytoene synthase: hpnD (J7445_04635).
* Prephytoene diphosphate <=> 15-cis-Phytoene. Prephytoene diphosphate <=> Diphosphate + 15-cis-Phytoene (R04218, EC 2.5.1.32). Catalysed by 15-cis-phytoene synthase: hpnD.
* trans-Anhydromevalonate 5-phosphate <=> Isopentenyl phosphate. trans-Anhydromevalonate 5-phosphate <=> Isopentenyl phosphate + CO2 (R12895, EC 4.1.1.126). Catalysed by flavin prenyltransferase: J7445_07610.
* 2-Phosphoglycolate <=> Glycolate. 2-Phosphoglycolate + H2O <=> Glycolate + Orthophosphate (R01334, EC 3.1.3.18). Catalysed by phosphoglycolate phosphatase: J7445_07405, J7445_11370.
* Hydrogen peroxide <=> Oxygen. 2 Hydrogen peroxide <=> Oxygen + 2 H2O (R00009, EC 1.11.1.6). Catalysed by catalase: katA (J7445_07645).
* Glycine <=> L-Serine. 5,10-Methylenetetrahydrofolate + Glycine + H2O <=> Tetrahydrofolate + L-Serine (R00945, EC 2.1.2.1). Catalysed by glycine hydroxymethyltransferase: J7445_02605.
* Hydroxypyruvate <=> D-Glycerate. D-Glycerate + NAD+ <=> Hydroxypyruvate + NADH + H+ (R01388, EC 1.1.1.29). Catalysed by glycerate dehydrogenase: J7445_10195.
* Glycine <=> Ammonia. Glycine + Tetrahydrofolate + NAD+ <=> 5,10-Methylenetetrahydrofolate + Ammonia + CO2 + NADH + H+ (R01221, EC 1.4.1.27). Catalysed by glycine cleavage system P protein (glycine dehydrogenase): gcvP (J7445_01225); dihydrolipoyl dehydrogenase: lpdA (J7445_02005), lpdA (J7445_04555), J7445_07435; glycine cleavage system T protein (aminomethyltransferase): gcvT (J7445_01200); glycine cleavage system H protein: gcvH (J7445_01205).
* Demethylmenaquinol <=> Menaquinol. Demethylmenaquinol + S-Adenosyl-L-methionine <=> Menaquinol + S-Adenosyl-L-homocysteine (R09736, EC 2.1.1.163). Catalysed by demethylmenaquinone methyltransferase / 2-methoxy-6-polyprenyl-1,4-benzoquinol methylase: ubiE.
* 3,4-Dihydroxy-L-phenylalanine <=> 4,5-seco-Dopa. 3,4-Dihydroxy-L-phenylalanine + Oxygen <=> 4,5-seco-Dopa (R08836, EC 1.13.11.-). Catalysed by 4,5-DOPA dioxygenase extradiol: ygiD (J7445_05755).

This pathway is Biosynthesis of secondary metabolites - Neisseria sicca.
KEGG pathway nsc01110
Class: Pathway map
